Cardiolipin Biosynthesis CL(22:5(4Z,7Z,10Z,13Z,16Z)/22:6(4Z,7Z,10Z,13Z,16Z,19Z)/18:0/20:4(5Z,8Z,11Z,14Z)) (SMP0287575)

Organism: Homo sapiens
Category: Metabolite Pathway / Metabolic

Summary:
Cardiolipin (CL) is an important component of the inner mitochondrial membrane where it constitutes about 20% of the total lipid composition. It is essential for the optimal function of numerous enzymes that are involved in mitochondrial energy metabolism (Wikipedia). Cardiolipin biosynthesis occurs mainly in the mitochondria, but there also exists an alternative synthesis route for CDP-diacylglycerol that takes place in the endoplasmic reticulum. This second route may supplement this pathway. All membrane-localized enzymes are coloured dark green in the image. First, dihydroxyacetone phosphate (or glycerone phosphate) from glycolysis is used by the cytosolic enzyme glycerol-3-phosphate dehydrogenase [NAD(+)] to synthesize sn-glycerol 3-phosphate. Second, the mitochondrial outer membrane enzyme glycerol-3-phosphate acyltransferase esterifies an acyl-group to the sn-1 position of sn-glycerol 3-phosphate to form 1-acyl-sn-glycerol 3-phosphate (lysophosphatidic acid or LPA). Third, the enzyme 1-acyl-sn-glycerol-3-phosphate acyltransferase converts LPA into phosphatidic acid (PA or 1,2-diacyl-sn-glycerol 3-phosphate) by esterifying an acyl-group to the sn-2 position of the glycerol backbone. PA is then transferred to the inner mitochondrial membrane to continue cardiolipin synthesis. Fourth, magnesium-dependent phosphatidate cytidylyltransferase catalyzes the conversion of PA into CDP-diacylglycerol. Fifth, CDP-diacylglycerol--glycerol-3-phosphate 3-phosphatidyltransferase synthesizes phosphatidylglycerophosphate (PGP). Sixth, phosphatidylglycerophosphatase and protein-tyrosine phosphatase dephosphorylates PGP to form phosphatidylglycerol (PG). Last, cardiolipin synthase catalyzes the synthesis of cardiolipin by transferring a phosphatidyl group from a second CDP-diacylglycerol to PG. It requires a divalent metal cation cofactor.

Reactions among these elements:
1. Dihydroxyacetone phosphate + NADH => Glycerol 3-phosphate + NAD; enzyme: Glycerol-3-phosphate dehydrogenase [NAD(+)], cytoplasmic (GPD1)
2. Osbondoyl-CoA + Glycerol 3-phosphate => Coenzyme A + LysoPA(22:5(4Z,7Z,10Z,13Z,16Z)/0:0); enzyme: Glycerol-3-phosphate acyltransferase (GPAM)
3. LysoPA(22:5(4Z,7Z,10Z,13Z,16Z)/0:0) + Docosahexaenoyl-CoA => PA(22:5(4Z,7Z,10Z,13Z,16Z)/22:6(4Z,7Z,10Z,13Z,16Z,19Z)) + Coenzyme A; enzyme: 1-Acyl-sn-glycerol-3-phosphate acyltransferase epsilon (AGPAT5)
4. Cytidine triphosphate + PA(22:5(4Z,7Z,10Z,13Z,16Z)/22:6(4Z,7Z,10Z,13Z,16Z,19Z)) => Pyrophosphate + CDP-DG(22:5(4Z,7Z,10Z,13Z,16Z)/22:6(4Z,7Z,10Z,13Z,16Z,19Z)); enzyme: Phosphatidate cytidylyltransferase 2 (CDS2)
5. CDP-DG(22:5(4Z,7Z,10Z,13Z,16Z)/22:6(4Z,7Z,10Z,13Z,16Z,19Z)) + Glycerol 3-phosphate => PGP(22:5(4Z,7Z,10Z,13Z,16Z)/22:6(4Z,7Z,10Z,13Z,16Z,19Z)) + Cytidine monophosphate; enzyme: CDP-diacylglycerol--glycerol-3-phosphate 3-phosphatidyltransferase, mitochondrial (PGS1)

Proteins:
Glycerol-3-phosphate dehydrogenase [NAD(+)], cytoplasmic (GPD1, P21695); 1-Acyl-sn-glycerol-3-phosphate acyltransferase epsilon (AGPAT5, Q9NUQ2); Phosphatidate cytidylyltransferase 2 (CDS2, O95674); CDP-diacylglycerol--glycerol-3-phosphate 3-phosphatidyltransferase, mitochondrial (PGS1, Q32NB8); Phosphatidylglycerophosphatase and protein-tyrosine phosphatase 1 (PTPMT1, Q8WUK0); Cardiolipin synthase (CRLS1, Q9UJA2); Glycerol-3-phosphate acyltransferase

Genes in the diagram:
GPAM

Metabolites:
CDP-DG(18:0/20:4(5Z,8Z,11Z,14Z)); CDP-DG(22:5(4Z,7Z,10Z,13Z,16Z)/22:6(4Z,7Z,10Z,13Z,16Z,19Z)); Coenzyme A; Cytidine monophosphate; Cytidine triphosphate; Dihydroxyacetone phosphate; Docosahexaenoyl-CoA; Glycerol 3-phosphate; Hydrogen Ion; LysoPA(22:5(4Z,7Z,10Z,13Z,16Z)/0:0); NAD; NADH; Osbondoyl-CoA; PA(22:5(4Z,7Z,10Z,13Z,16Z)/22:6(4Z,7Z,10Z,13Z,16Z,19Z)); PG(16:0/16:0); PGP(22:5(4Z,7Z,10Z,13Z,16Z)/22:6(4Z,7Z,10Z,13Z,16Z,19Z)); Phosphate; Pyrophosphate; Water

References:
PMID 16678169, PMID 21173190, PMID 22409430, PMID 16460752, PMID 24549054, PMID 7772607, PMID 14702039, PMID 17974005